# Metabolic pathways - Vibrio sp. NTOU-M3 (part 4 of 8)
KEGG pathway vio01100
Organism: Vibrio sp. NTOU-M3 (Prokaryotes > Bacteria > other Gammaproteobacteria > Vibrio)
Derived from the reference map by orthology, which does not show that the pathway is active here.
Only part of this genome's gene assignments is listed here.

Histidine degradation, histidine => N-formiminoglutamate => glutamate (module M00045, complete in this genome)
(5) N-Formyl-L-glutamate <=> L-Glutamate. Reaction R00525.
- Alternative to steps 4-5: N-Formimino-L-glutamate <=> L-Glutamate. N-Formimino-L-glutamate + H2O <=> L-Glutamate + Formamide (R02285, EC 3.5.3.8). Catalysed by formiminoglutamase: hutG (AB2S62_06540).

Assimilatory sulfate reduction, sulfate => H2S (module M00176, complete in this genome)
(1) Sulfate <=> Adenylyl sulfate. ATP + Sulfate <=> Diphosphate + Adenylyl sulfate (R00529, EC 2.7.7.4). Catalysed by sulfate adenylyltransferase subunit 1: cysN (AB2S62_13020); sulfate adenylyltransferase subunit 2: cysD (AB2S62_13025).
(2) Adenylyl sulfate <=> 3'-Phosphoadenylyl sulfate. ATP + Adenylyl sulfate <=> ADP + 3'-Phosphoadenylyl sulfate (R00509, EC 2.7.1.25). Catalysed by adenylylsulfate kinase: cysC (AB2S62_13010).
(3) 3'-Phosphoadenylyl sulfate <=> Sulfite. Thioredoxin + 3'-Phosphoadenylyl sulfate <=> Thioredoxin disulfide + Sulfite + Adenosine 3',5'-bisphosphate (R02021, EC 1.8.4.8). Catalysed by phosphoadenosine phosphosulfate reductase: AB2S62_12960.
(4) Sulfite <=> Hydrogen sulfide. Hydrogen sulfide + 3 NADP+ + 3 H2O <=> Sulfite + 3 NADPH + 3 H+ (R00858, EC 1.8.1.2). Catalysed by sulfite reductase (NADPH) flavoprotein alpha-component: AB2S62_12970; sulfite reductase (NADPH) hemoprotein beta-component: cysI (AB2S62_12965); anaerobic sulfite reductase subunit C: asrC (AB2S62_06785); anaerobic sulfite reductase subunit A: asrA (AB2S62_06795); anaerobic sulfite reductase subunit B: asrB (AB2S62_06790).

Glycine cleavage system (module M00621, complete in this genome)
(1) Glycine + Lipoylprotein <=> [Protein]-S8-aminomethyldihydrolipoyllysine + CO2 (R03425, EC 1.4.4.2). Catalysed by glycine cleavage system P protein (glycine dehydrogenase): gcvP (AB2S62_19560).
(2) [Protein]-S8-aminomethyldihydrolipoyllysine + Tetrahydrofolate <=> Dihydrolipoylprotein + 5,10-Methylenetetrahydrofolate + Ammonia (R04125, EC 2.1.2.10). Catalysed by glycine cleavage system T protein (aminomethyltransferase): gcvT (AB2S62_19580).
(3) Dihydrolipoylprotein <=> Lipoylprotein. Dihydrolipoylprotein + NAD+ <=> Lipoylprotein + NADH + H+ (R03815, EC 1.8.1.4). Catalysed by dihydrolipoyl dehydrogenase: AB2S62_01045, lpdA.
(4) From the substrate of step 2: Glycine + Tetrahydrofolate <=> Ammonia + 5,10-Methylenetetrahydrofolate. Glycine + Tetrahydrofolate + NAD+ <=> 5,10-Methylenetetrahydrofolate + Ammonia + CO2 + NADH + H+ (R01221, EC 1.4.1.27). Catalysed by glycine cleavage system P protein (glycine dehydrogenase): gcvP; dihydrolipoyl dehydrogenase: AB2S62_01045, lpdA; glycine cleavage system T protein (aminomethyltransferase): gcvT; glycine cleavage system H protein: gcvH (AB2S62_19565).

Dissimilatory nitrate reduction, nitrate => ammonia (module M00530, complete in this genome)
(1) Nitrate <=> Nitrite. Nitrite + Acceptor + H2O <=> Nitrate + Reduced acceptor (R00798, EC 1.7.99.-). Catalysed by nitrate reductase (cytochrome): napA (AB2S62_21360). Alternatively: 2 Ferrocytochrome + Nitrate <=> 2 Ferricytochrome + Nitrite + H2O (R03071, EC 1.9.6.1). Catalysed by nitrate reductase (cytochrome): napA.
(2) Nitrite <=> Ammonia. Ammonia + 3 NAD+ + 2 H2O <=> Nitrite + 3 NADH + 3 H+ (R00787, EC 1.7.1.15). Catalysed by nitrite reductase (NADH) large subunit: nirB (AB2S62_06865); nitrite reductase (NADH) small subunit: nirD (AB2S62_06870). Alternatively: Ammonia + 2 H2O + 6 Ferricytochrome c <=> Nitrite + 6 Ferrocytochrome c + 6 H+ (R05712, EC 1.7.2.2). Catalysed by nitrite reductase (cytochrome c-552): nrfA (AB2S62_10280).

Leucine biosynthesis, 2-oxoisovalerate => 2-oxoisocaproate (module M00432, complete in this genome)
(1) 3-Methyl-2-oxobutanoic acid + Acetyl-CoA <=> alpha-Isopropylmalate. alpha-Isopropylmalate + CoA <=> Acetyl-CoA + 3-Methyl-2-oxobutanoic acid + H2O (R01213, EC 2.3.3.13). Catalysed by 2-isopropylmalate synthase: leuA (AB2S62_02280).
(2) alpha-Isopropylmalate => (2R,3S)-3-Isopropylmalate. alpha-Isopropylmalate <=> 2-Isopropylmaleate + H2O (R03968, EC 4.2.1.33). Catalysed by 3-isopropylmalate/(R)-2-methylmalate dehydratase large subunit: leuC (AB2S62_02270); 3-isopropylmalate/(R)-2-methylmalate dehydratase small subunit: leuD (AB2S62_02265). Then: (2R,3S)-3-Isopropylmalate <=> 2-Isopropylmaleate + H2O (R04001, EC 4.2.1.33). Catalysed by 3-isopropylmalate/(R)-2-methylmalate dehydratase large subunit: leuC; 3-isopropylmalate/(R)-2-methylmalate dehydratase small subunit: leuD.
(3) (2R,3S)-3-Isopropylmalate <=> 4-Methyl-2-oxopentanoate. (2R,3S)-3-Isopropylmalate + NAD+ <=> (2S)-2-Isopropyl-3-oxosuccinate + NADH + H+ (R04426, EC 1.1.1.85). Catalysed by 3-isopropylmalate dehydrogenase: leuB (AB2S62_02275). Then: 4-Methyl-2-oxopentanoate + CO2 <=> (2S)-2-Isopropyl-3-oxosuccinate (R01652). Non-enzymatic.

Fatty acid biosynthesis, initiation (module M00082, complete in this genome)
(1) Acetyl-CoA <=> Malonyl-CoA. ATP + Acetyl-CoA + HCO3- <=> ADP + Orthophosphate + Malonyl-CoA (R00742, EC 6.4.1.2). Catalysed by acetyl-CoA carboxylase, biotin carboxylase subunit: accC (AB2S62_13495); acetyl-CoA carboxylase carboxyl transferase subunit alpha: accA (AB2S62_03380); acetyl-CoA carboxylase carboxyl transferase subunit beta: accD (AB2S62_10045); acetyl-CoA carboxylase biotin carboxyl carrier protein: accB (AB2S62_13490).
(2) Malonyl-CoA <=> Malonyl-[acyl-carrier protein]. Malonyl-CoA + Acyl-carrier protein <=> CoA + Malonyl-[acyl-carrier protein] (R01626, EC 2.3.1.39). Catalysed by [acyl-carrier-protein] S-malonyltransferase: fabD (AB2S62_04705).
(3) From the substrate of step 1: Acetyl-CoA <=> Acetyl-[acyl-carrier protein]. Reaction R01624.
(4) Acetyl-[acyl-carrier protein] + Malonyl-[acyl-carrier protein] <=> Acetoacetyl-[acp]. Reaction R04355 (fabB, AB2S62_17725, fabF, AB2S62_17740), as in step 1 of module M00083.
- Alternative to steps 3-4: Acetyl-CoA + Malonyl-[acyl-carrier protein] <=> Acetoacetyl-[acp]. Acetyl-CoA + Malonyl-[acyl-carrier protein] <=> Acetoacetyl-[acp] + CoA + CO2 (R10707, EC 2.3.1.180). Catalysed by 3-oxoacyl-[acyl-carrier-protein] synthase III: AB2S62_04700, AB2S62_15515.

Glycogen biosynthesis, glucose-1P => glycogen/starch (module M00854, complete in this genome)
(1) D-Glucose 1-phosphate <=> UDP-glucose. UTP + D-Glucose 1-phosphate <=> Diphosphate + UDP-glucose (R00289, EC 2.7.7.9). Catalysed by UTP--glucose-1-phosphate uridylyltransferase: galU (AB2S62_01725).
(2) UDP-glucose <=> Amylose. Reaction R00292.
(3) From the substrate of step 1: D-Glucose 1-phosphate <=> ADP-glucose. ATP + D-Glucose 1-phosphate <=> Diphosphate + ADP-glucose (R00948, EC 2.7.7.27). Catalysed by glucose-1-phosphate adenylyltransferase: glgC (AB2S62_04790), glgC (AB2S62_14990).
(4) ADP-glucose <=> Amylose. ADP-glucose + Amylose <=> ADP + Amylose (R02421, EC 2.4.1.21). Catalysed by starch synthase: glgA (AB2S62_04795).
(5) Amylose <=> Starch (R02110, EC 2.4.1.18). Catalysed by 1,4-alpha-glucan branching enzyme: glgB (AB2S62_17775).

Lipoic acid biosynthesis, plants and bacteria, octanoyl-ACP => dihydrolipoyl-E2/H (module M00881, complete in this genome)
(1) Octanoyl-[acp] <=> [Lipoyl-carrier protein E2]-N6-octanoyl-L-lysine. Octanoyl-[acp] + Lipoyl-carrier protein E2 <=> [Lipoyl-carrier protein E2]-N6-octanoyl-L-lysine + Acyl-carrier protein (R12427, EC 2.3.1.181). Catalysed by lipoyl(octanoyl) transferase: lipB (AB2S62_03575).
(2) [Lipoyl-carrier protein E2]-N6-octanoyl-L-lysine <=> Enzyme N6-(dihydrolipoyl)lysine. [Lipoyl-carrier protein E2]-N6-octanoyl-L-lysine + [Fe-S] cluster scaffold protein carrying a [4Fe-4S]2+ cluster + 2 S-Adenosyl-L-methionine + 2 Reduced [2Fe-2S] ferredoxin + 8 H+ <=> Enzyme N6-(dihydrolipoyl)lysine + [Fe-S] cluster scaffold protein + 2 Hydrogen sulfide + 4 Fe2+ + 2 L-Methionine + 2 5'-Deoxyadenosine + 2 Oxidized [2Fe-2S] ferredoxin (R12423, EC 2.8.1.8). Catalysed by lipoyl synthase: lipA (AB2S62_03570).
(3) From the substrate of step 1: Octanoyl-[acp] <=> [Glycine cleavage system H]-N6-octanoyl-L-lysine. Octanoyl-[acp] + Glycine cleavage system H <=> [Glycine cleavage system H]-N6-octanoyl-L-lysine + Acyl-carrier protein (R12428, EC 2.3.1.181). Catalysed by lipoyl(octanoyl) transferase: lipB.
(4) [Glycine cleavage system H]-N6-octanoyl-L-lysine <=> Dihydrolipoylprotein. [Glycine cleavage system H]-N6-octanoyl-L-lysine + [Fe-S] cluster scaffold protein carrying a [4Fe-4S]2+ cluster + 2 S-Adenosyl-L-methionine + 2 Reduced [2Fe-2S] ferredoxin + 8 H+ <=> Dihydrolipoylprotein + [Fe-S] cluster scaffold protein + 2 Hydrogen sulfide + 4 Fe2+ + 2 L-Methionine + 2 5'-Deoxyadenosine + 2 Oxidized [2Fe-2S] ferredoxin (R12424, EC 2.8.1.8). Catalysed by lipoyl synthase: lipA.

Serine biosynthesis, glycerate-3P => serine (module M00020, complete in this genome)
(1) 3-Phospho-D-glycerate <=> 3-Phosphonooxypyruvate. 3-Phospho-D-glycerate + NAD+ <=> 3-Phosphonooxypyruvate + NADH + H+ (R01513, EC 1.1.1.95). Catalysed by D-3-phosphoglycerate dehydrogenase / 2-oxoglutarate reductase: serA (AB2S62_02330).
(2) 3-Phosphonooxypyruvate <=> O-Phospho-L-serine. O-Phospho-L-serine + 2-Oxoglutarate <=> 3-Phosphonooxypyruvate + L-Glutamate (R04173, EC 2.6.1.52). Catalysed by phosphoserine aminotransferase: serC.
(3) O-Phospho-L-serine <=> L-Serine. O-Phospho-L-serine + H2O <=> L-Serine + Orthophosphate (R00582, EC 3.1.3.3). Catalysed by phosphoserine phosphatase: serB (AB2S62_11540).

Phenylalanine biosynthesis, chorismate => phenylpyruvate => phenylalanine (module M00024, complete in this genome)
(1) Chorismate <=> Prephenate (R01715, EC 5.4.99.5). Catalysed by chorismate mutase: AB2S62_07165; chorismate mutase / prephenate dehydratase: pheA (AB2S62_02930); chorismate mutase / prephenate dehydrogenase: tyrA (AB2S62_02885).
(2) Prephenate <=> Phenylpyruvate. Prephenate <=> Phenylpyruvate + H2O + CO2 (R01373, EC 4.2.1.51, 4.2.1.91). Catalysed by cyclohexadienyl dehydratase: AB2S62_14585; chorismate mutase / prephenate dehydratase: pheA.
(3) Phenylpyruvate <=> L-Phenylalanine. L-Phenylalanine + 2-Oxoglutarate <=> Phenylpyruvate + L-Glutamate (R00694, EC 2.6.1.1, 2.6.1.57, 2.6.1.9). Catalysed by aspartate aminotransferase: AB2S62_21880; histidinol-phosphate aminotransferase: hisC; aromatic-amino-acid transaminase: AB2S62_08870.

Proline biosynthesis, glutamate => proline (module M00015, complete in this genome)
(1) L-Glutamate <=> L-Glutamyl 5-phosphate. ATP + L-Glutamate <=> ADP + L-Glutamyl 5-phosphate (R00239, EC 2.7.2.11). Catalysed by glutamate 5-kinase: proB (AB2S62_03230).
(2) L-Glutamyl 5-phosphate <=> L-Glutamate 5-semialdehyde. L-Glutamate 5-semialdehyde + Orthophosphate + NADP+ <=> L-Glutamyl 5-phosphate + NADPH + H+ (R03313, EC 1.2.1.41). Catalysed by glutamate-5-semialdehyde dehydrogenase: AB2S62_03235, AB2S62_08640.
(3) L-Glutamate 5-semialdehyde <=> (S)-1-Pyrroline-5-carboxylate. L-Glutamate 5-semialdehyde <=> (S)-1-Pyrroline-5-carboxylate + H2O (R03314). Non-enzymatic.
(4) (S)-1-Pyrroline-5-carboxylate <=> L-Proline. L-Proline + NADP+ <=> (S)-1-Pyrroline-5-carboxylate + NADPH + H+ (R01251, EC 1.5.1.2). Catalysed by pyrroline-5-carboxylate reductase: proC (AB2S62_12700).

Phosphatidylethanolamine (PE) biosynthesis, PA => PS => PE (module M00093, complete in this genome)
(1) Phosphatidate <=> CDP-diacylglycerol. CTP + Phosphatidate <=> Diphosphate + CDP-diacylglycerol (R01799, EC 2.7.7.41). Catalysed by phosphatidate cytidylyltransferase: AB2S62_03325, AB2S62_16765.
(2) CDP-diacylglycerol <=> Phosphatidylserine. CDP-diacylglycerol + L-Serine <=> CMP + Phosphatidylserine (R01800, EC 2.7.8.8). Catalysed by CDP-diacylglycerol---serine O-phosphatidyltransferase: pssA (AB2S62_00825).
(3) Phosphatidylserine <=> Phosphatidylethanolamine. Phosphatidylserine <=> Phosphatidylethanolamine + CO2 (R02055, EC 4.1.1.65). Catalysed by phosphatidylserine decarboxylase: asd (AB2S62_01380).

Arginine biosynthesis, ornithine => arginine (module M00844, complete in this genome)
(1) Carbamoyl phosphate + L-Ornithine <=> L-Citrulline. Carbamoyl phosphate + L-Ornithine <=> Orthophosphate + L-Citrulline (R01398, EC 2.1.3.3). Catalysed by ornithine carbamoyltransferase: AB2S62_02000, AB2S62_13410.
(2) L-Citrulline + L-Aspartate <=> N-(L-Arginino)succinate. ATP + L-Citrulline + L-Aspartate <=> AMP + Diphosphate + N-(L-Arginino)succinate (R01954, EC 6.3.4.5). Catalysed by argininosuccinate synthase: AB2S62_01030.
(3) N-(L-Arginino)succinate <=> L-Arginine + Fumarate. N-(L-Arginino)succinate <=> Fumarate + L-Arginine (R01086, EC 4.3.2.1). Catalysed by argininosuccinate lyase / amino-acid N-acetyltransferase: argH.

Cysteine biosynthesis, serine => cysteine (module M00021, complete in this genome)
(1) L-Serine <=> O-Acetyl-L-serine. L-Serine + Acetyl-CoA <=> O-Acetyl-L-serine + CoA (R00586, EC 2.3.1.30). Catalysed by serine O-acetyltransferase: cysE (AB2S62_01000).
(2) O-Acetyl-L-serine + Hydrogen sulfide <=> L-Cysteine. O-Acetyl-L-serine + Hydrogen sulfide <=> L-Cysteine + Acetate (R00897, EC 2.5.1.47). Catalysed by cysteine synthase: cysK (AB2S62_03680).

Glutathione biosynthesis, glutamate => glutathione (module M00118, complete in this genome)
(1) L-Glutamate <=> gamma-L-Glutamyl-L-cysteine. ATP + L-Glutamate + L-Cysteine <=> ADP + Orthophosphate + gamma-L-Glutamyl-L-cysteine (R00894, EC 6.3.2.2). Catalysed by glutamate---cysteine ligase: gshA (AB2S62_02160), gshA (AB2S62_16910).
(2) gamma-L-Glutamyl-L-cysteine <=> Glutathione. ATP + gamma-L-Glutamyl-L-cysteine + Glycine <=> ADP + Orthophosphate + Glutathione (R00497, EC 6.3.2.3). Catalysed by glutathione synthase: gshB (AB2S62_12670), AB2S62_16925.

Phosphate acetyltransferase-acetate kinase pathway, acetyl-CoA => acetate (module M00579, complete in this genome)
(1) Acetyl-CoA <=> Acetyl phosphate. Acetyl-CoA + Orthophosphate <=> CoA + Acetyl phosphate (R00230, EC 2.3.1.8). Catalysed by phosphate acetyltransferase: pta (AB2S62_05335).
(2) Acetyl phosphate <=> Acetate. ATP + Acetate <=> ADP + Acetyl phosphate (R00315, EC 2.7.2.1). Catalysed by acetate kinase: AB2S62_05340, AB2S62_15880.

Glycogen degradation, glycogen => glucose-6P (module M00855, complete in this genome)
(1) Starch <=> D-Glucose 1-phosphate. Starch + Orthophosphate <=> Amylose + D-Glucose 1-phosphate (R02111, EC 2.4.1.1). Catalysed by glycogen phosphorylase: AB2S62_17785; 4-alpha-glucanotransferase: malQ (AB2S62_17780); pullulanase: pulA (AB2S62_07000).
(2) D-Glucose 1-phosphate <=> D-Glucose 6-phosphate (R08639, EC 5.4.2.2). Catalysed by phosphoglucomutase: pgm (AB2S62_10780).

Proline degradation, proline => glutamate (module M00970, complete in this genome)
(1) L-Proline <=> (S)-1-Pyrroline-5-carboxylate. L-Proline + Quinone <=> (S)-1-Pyrroline-5-carboxylate + Hydroquinone (R01253, EC 1.5.5.2). Catalysed by RHH-type transcriptional regulator, proline utilization regulon repressor / proline dehydrogenase / delta 1-pyrroline-5-carboxylate dehydrogenase: putA (AB2S62_17380).
(2) (S)-1-Pyrroline-5-carboxylate <=> L-Glutamate 5-semialdehyde. L-Glutamate 5-semialdehyde <=> (S)-1-Pyrroline-5-carboxylate + H2O (R03314). Non-enzymatic.
(3) L-Glutamate 5-semialdehyde <=> L-Glutamate. L-Glutamate 5-semialdehyde + NADP+ + H2O <=> L-Glutamate + NADPH + H+ (R13148, EC 1.2.1.88). Catalysed by RHH-type transcriptional regulator, proline utilization regulon repressor / proline dehydrogenase / delta 1-pyrroline-5-carboxylate dehydrogenase: putA.

Reductive pentose phosphate cycle (Calvin cycle) (module M00165, partly present)
(1) CO2 + D-Ribulose 1,5-bisphosphate <=> 3-Phospho-D-glycerate. Reaction R00024.
(2) 3-Phospho-D-glycerate <=> 3-Phospho-D-glyceroyl phosphate. Reaction R01512 (AB2S62_12625), as in step 4 of module M00003.
(3) 3-Phospho-D-glyceroyl phosphate <=> D-Glyceraldehyde 3-phosphate. Reaction R01061 (gap, AB2S62_16140), as in step 5 of module M00003.
(4) D-Glyceraldehyde 3-phosphate <=> Glycerone phosphate. Reaction R01015 (tpiA), as in step 6 of module M00003.
(5) D-Glyceraldehyde 3-phosphate + Glycerone phosphate <=> D-Fructose 1,6-bisphosphate. Reaction R01068 (fbaA, AB2S62_17770), as in step 7 of module M00003.
(6) D-Fructose 1,6-bisphosphate <=> D-Fructose 6-phosphate. Reaction R00762 (glpX, fbp), as in step 8 of module M00003.
(7) D-Fructose 6-phosphate + D-Glyceraldehyde 3-phosphate <=> D-Erythrose 4-phosphate + D-Xylulose 5-phosphate. Reaction R01067 (tkt, AB2S62_16550, AB2S62_16555), as in step 8 of module M00004.
(8) D-Erythrose 4-phosphate + Glycerone phosphate <=> Sedoheptulose 1,7-bisphosphate. Sedoheptulose 1,7-bisphosphate <=> Glycerone phosphate + D-Erythrose 4-phosphate (R01829, EC 4.1.2.13). Catalysed by fructose-bisphosphate aldolase, class II: fbaA, AB2S62_17770.
(9) From the product of step 7: D-Erythrose 4-phosphate + D-Fructose 6-phosphate <=> Sedoheptulose 7-phosphate + D-Glyceraldehyde 3-phosphate. Reaction R08575 (tal), as in step 7 of module M00004.
(10) From the product of step 8: Sedoheptulose 1,7-bisphosphate <=> Sedoheptulose 7-phosphate. Reaction R01845.
(11) Sedoheptulose 7-phosphate + D-Glyceraldehyde 3-phosphate <=> D-Ribose 5-phosphate + D-Xylulose 5-phosphate. Reaction R01641 (tkt, AB2S62_16550, AB2S62_16555), as in step 6 of module M00004.
(12) D-Ribose 5-phosphate <=> D-Ribulose 5-phosphate. Reaction R01056 (rpiA), as in step 5 of module M00004.
(13) From the product of step 11: D-Xylulose 5-phosphate <=> D-Ribulose 5-phosphate. Reaction R01529 (rpe), as in step 4 of module M00004.
(14) D-Ribulose 5-phosphate <=> D-Ribulose 1,5-bisphosphate. ATP + D-Ribulose 5-phosphate <=> ADP + D-Ribulose 1,5-bisphosphate (R01523, EC 2.7.1.19). Catalysed by phosphoribulokinase: AB2S62_01275.

Leucine degradation, leucine => acetoacetate + acetyl-CoA (module M00036, partly present)
(1) L-Leucine <=> 4-Methyl-2-oxopentanoate. L-Leucine + 2-Oxoglutarate <=> 4-Methyl-2-oxopentanoate + L-Glutamate (R01090, EC 2.6.1.42). Catalysed by branched-chain amino acid aminotransferase: ilvE.
(2) 4-Methyl-2-oxopentanoate + Enzyme N6-(lipoyl)lysine => [Dihydrolipoyllysine-residue (2-methylpropanoyl)transferase] S-(3-methylbutanoyl)dihydrolipoyllysine. 4-Methyl-2-oxopentanoate + Thiamin diphosphate <=> 3-Methyl-1-hydroxybutyl-ThPP + CO2 (R07601, EC 1.2.4.4). Catalysed by 2-oxoisovalerate dehydrogenase E1 component subunit alpha: pdhA (AB2S62_15705); 2-oxoisovalerate dehydrogenase E1 component subunit beta: AB2S62_15710. Then: 3-Methyl-1-hydroxybutyl-ThPP + Enzyme N6-(lipoyl)lysine <=> [Dihydrolipoyllysine-residue (2-methylpropanoyl)transferase] S-(3-methylbutanoyl)dihydrolipoyllysine + Thiamin diphosphate (R07602, EC 1.2.4.4). Catalysed by 2-oxoisovalerate dehydrogenase E1 component subunit alpha: pdhA; 2-oxoisovalerate dehydrogenase E1 component subunit beta: AB2S62_15710.
(3) [Dihydrolipoyllysine-residue (2-methylpropanoyl)transferase] S-(3-methylbutanoyl)dihydrolipoyllysine <=> 3-Methylbutanoyl-CoA + Enzyme N6-(dihydrolipoyl)lysine. 3-Methylbutanoyl-CoA + Enzyme N6-(dihydrolipoyl)lysine <=> CoA + [Dihydrolipoyllysine-residue (2-methylpropanoyl)transferase] S-(3-methylbutanoyl)dihydrolipoyllysine (R04097, EC 2.3.1.168). Catalysed by 2-oxoisovalerate dehydrogenase E2 component (dihydrolipoyl transacylase): AB2S62_15715.
(4) Enzyme N6-(dihydrolipoyl)lysine <=> Enzyme N6-(lipoyl)lysine. Reaction R07618 (AB2S62_01045, lpdA), as in step 6 of module M00009.
(5) From the product of step 3: 3-Methylbutanoyl-CoA <=> 3-Methylcrotonyl-CoA. 3-Methylbutanoyl-CoA + FAD <=> 3-Methylcrotonyl-CoA + FADH2 (R04095, EC 1.3.8.4). Catalysed by isovaleryl-CoA dehydrogenase: AB2S62_15810.
(6) 3-Methylcrotonyl-CoA <=> 3-Methylglutaconyl-CoA. ATP + 3-Methylcrotonyl-CoA + HCO3- <=> ADP + Orthophosphate + 3-Methylglutaconyl-CoA (R04138, EC 6.4.1.4). Catalysed by 3-methylcrotonyl-CoA carboxylase beta subunit: AB2S62_15815.
(7) 3-Methylglutaconyl-CoA <=> (S)-3-Hydroxy-3-methylglutaryl-CoA. (S)-3-Hydroxy-3-methylglutaryl-CoA <=> 3-Methylglutaconyl-CoA + H2O (R02085, EC 4.2.1.18). Catalysed by methylglutaconyl-CoA hydratase: AB2S62_15820.
(8) (S)-3-Hydroxy-3-methylglutaryl-CoA <=> Acetoacetate. (S)-3-Hydroxy-3-methylglutaryl-CoA <=> Acetyl-CoA + Acetoacetate (R01360, EC 4.1.3.4). Catalysed by hydroxymethylglutaryl-CoA lyase: AB2S62_15825.

Glycolysis (Embden-Meyerhof pathway), glucose => pyruvate (module M00001, partly present)
(1) alpha-D-Glucose <=> alpha-D-Glucose 6-phosphate. Reaction R01786 or R02189 or R09085.
(2) alpha-D-Glucose 6-phosphate <=> D-Fructose 6-phosphate. Reaction R13199 (pgi, AB2S62_15630), as in step 9 of module M00004.
(3) D-Fructose 6-phosphate <=> D-Fructose 1,6-bisphosphate. ATP + D-Fructose 6-phosphate <=> ADP + D-Fructose 1,6-bisphosphate (R00756, EC 2.7.1.11). Catalysed by 6-phosphofructokinase 1: pfkA (AB2S62_13345).
(4) D-Fructose 1,6-bisphosphate <=> Glycerone phosphate + D-Glyceraldehyde 3-phosphate. Reaction R01068 (fbaA, AB2S62_17770), as in step 7 of module M00003.
(5) Glycerone phosphate <=> D-Glyceraldehyde 3-phosphate. Reaction R01015 (tpiA), as in step 6 of module M00003.
(6) D-Glyceraldehyde 3-phosphate <=> 3-Phospho-D-glyceroyl phosphate. Reaction R01061 (gap, AB2S62_16140), as in step 5 of module M00003.
(7) 3-Phospho-D-glyceroyl phosphate <=> 3-Phospho-D-glycerate. Reaction R01512 (AB2S62_12625), as in step 4 of module M00003.
(8) 3-Phospho-D-glycerate <=> 2-Phospho-D-glycerate. Reaction R01518 (gpmM), as in step 3 of module M00003.
(9) 2-Phospho-D-glycerate <=> Phosphoenolpyruvate. Reaction R00658 (eno), as in step 2 of module M00003.
(10) Phosphoenolpyruvate <=> Pyruvate. ATP + Pyruvate <=> ADP + Phosphoenolpyruvate (R00200, EC 2.7.1.40). Catalysed by pyruvate kinase: pyk (AB2S62_04995), pykF (AB2S62_12580).

Reductive citrate cycle (Arnon-Buchanan cycle) (module M00173, partly present)
(1) Acetyl-CoA <=> Pyruvate. Reaction R01196 or R10866.
(2) Pyruvate <=> Phosphoenolpyruvate. ATP + Pyruvate + H2O <=> AMP + Phosphoenolpyruvate + Orthophosphate (R00199, EC 2.7.9.2). Catalysed by pyruvate, water dikinase: ppsA (AB2S62_06805), AB2S62_07800.
(3) Phosphoenolpyruvate <=> Oxaloacetate. Orthophosphate + Oxaloacetate <=> H2O + Phosphoenolpyruvate + CO2 (R00345, EC 4.1.1.31). Catalysed by phosphoenolpyruvate carboxylase: ppc (AB2S62_01010).
(4) Oxaloacetate <=> (S)-Malate. Reaction R00342 (mdh), as in step 10 of module M00009.
(5) (S)-Malate <=> Fumarate. Reaction R01082 (AB2S62_05670, AB2S62_19040, AB2S62_05625), as in step 9 of module M00009.
(6) Fumarate <=> Succinate. Reaction R02164 (sdhA, AB2S62_10745, sdhC, sdhD, frdA, AB2S62_00965, frdC, frdD), as in step 8 of module M00009.
(7) Succinate <=> Succinyl-CoA. Reaction R00405 (sucD, sucC), as in step 7 of module M00009.
(8) Succinyl-CoA <=> 2-Oxoglutarate. Reaction R01197.
(9) 2-Oxoglutarate <=> Isocitrate. Reaction R00267 (AB2S62_04910), as in step 3 of module M00009.
(10) Isocitrate <=> cis-Aconitate. Reaction R01900 (acnB), as in step 2 of module M00009.
(11) cis-Aconitate <=> Citrate. Reaction R01325 (acnB), as in step 2 of module M00009.
(12) Citrate <=> (3S)-Citryl-CoA. Reaction R01322.
(13) (3S)-Citryl-CoA <=> Oxaloacetate + Acetyl-CoA. Reaction R00354.

C5 isoprenoid biosynthesis, non-mevalonate pathway (module M00096, partly present)
(1) D-Glyceraldehyde 3-phosphate + Pyruvate <=> 1-Deoxy-D-xylulose 5-phosphate. Pyruvate + D-Glyceraldehyde 3-phosphate <=> 1-Deoxy-D-xylulose 5-phosphate + CO2 (R05636, EC 2.2.1.7). Catalysed by 1-deoxy-D-xylulose-5-phosphate synthase: dxs (AB2S62_10690).
(2) 1-Deoxy-D-xylulose 5-phosphate <=> 2-C-Methyl-D-erythritol 4-phosphate. 2-C-Methyl-D-erythritol 4-phosphate + NADP+ <=> 1-Deoxy-D-xylulose 5-phosphate + NADPH + H+ (R05688, EC 1.1.1.267). Catalysed by 1-deoxy-D-xylulose-5-phosphate reductoisomerase: ispC (AB2S62_03330).
(3) 2-C-Methyl-D-erythritol 4-phosphate <=> 4-(Cytidine 5'-diphospho)-2-C-methyl-D-erythritol. 2-C-Methyl-D-erythritol 4-phosphate + CTP <=> 4-(Cytidine 5'-diphospho)-2-C-methyl-D-erythritol + Diphosphate (R05633, EC 2.7.7.60). Catalysed by 2-C-methyl-D-erythritol 4-phosphate cytidylyltransferase: ispD (AB2S62_12330).
(4) 4-(Cytidine 5'-diphospho)-2-C-methyl-D-erythritol <=> 2-Phospho-4-(cytidine 5'-diphospho)-2-C-methyl-D-erythritol. 4-(Cytidine 5'-diphospho)-2-C-methyl-D-erythritol + ATP <=> 2-Phospho-4-(cytidine 5'-diphospho)-2-C-methyl-D-erythritol + ADP (R05634, EC 2.7.1.148). Catalysed by 4-diphosphocytidyl-2-C-methyl-D-erythritol kinase: ispE (AB2S62_04050).
(5) 2-Phospho-4-(cytidine 5'-diphospho)-2-C-methyl-D-erythritol <=> 2-C-Methyl-D-erythritol 2,4-cyclodiphosphate. 2-Phospho-4-(cytidine 5'-diphospho)-2-C-methyl-D-erythritol <=> 2-C-Methyl-D-erythritol 2,4-cyclodiphosphate + CMP (R05637, EC 4.6.1.12). Catalysed by 2-C-methyl-D-erythritol 2,4-cyclodiphosphate synthase: ispF (AB2S62_12325).
(6) 2-C-Methyl-D-erythritol 2,4-cyclodiphosphate <=> 1-Hydroxy-2-methyl-2-butenyl 4-diphosphate. 2-C-Methyl-D-erythritol 2,4-cyclodiphosphate + 2 Reduced ferredoxin <=> 1-Hydroxy-2-methyl-2-butenyl 4-diphosphate + H2O + 2 Oxidized ferredoxin (R08689, EC 1.17.7.1). Catalysed by (E)-4-hydroxy-3-methylbut-2-enyl-diphosphate synthase: ispG (AB2S62_11150). Alternatively: 1-Hydroxy-2-methyl-2-butenyl 4-diphosphate + H2O + Oxidized flavodoxin <=> 2-C-Methyl-D-erythritol 2,4-cyclodiphosphate + Reduced flavodoxin (R10859, EC 1.17.7.3). Catalysed by (E)-4-hydroxy-3-methylbut-2-enyl-diphosphate synthase: ispG.
(7) 1-Hydroxy-2-methyl-2-butenyl 4-diphosphate <=> Isopentenyl diphosphate. 1-Hydroxy-2-methyl-2-butenyl 4-diphosphate + 2 Reduced ferredoxin + 2 H+ <=> Isopentenyl diphosphate + 2 Oxidized ferredoxin + H2O (R05884, EC 1.17.7.4). Catalysed by 4-hydroxy-3-methylbut-2-en-1-yl diphosphate reductase: ispH (AB2S62_02835).
(8) Isopentenyl diphosphate <=> Dimethylallyl diphosphate. Reaction R01123.

Pimeloyl-ACP biosynthesis, BioC-BioH pathway, malonyl-ACP => pimeloyl-ACP (module M00572, partly present)
(1) Malonyl-[acyl-carrier protein] <=> Malonyl-[acp] methyl ester. S-Adenosyl-L-methionine + Malonyl-[acyl-carrier protein] <=> S-Adenosyl-L-homocysteine + Malonyl-[acp] methyl ester (R09543, EC 2.1.1.197). Catalysed by malonyl-CoA O-methyltransferase: bioC (AB2S62_09140).
(2) Malonyl-[acp] methyl ester <=> 3-Ketoglutaryl-[acp] methyl ester. Malonyl-[acp] methyl ester + Malonyl-[acyl-carrier protein] <=> 3-Ketoglutaryl-[acp] methyl ester + CO2 + Acyl-carrier protein (R10115, EC 2.3.1.179, 2.3.1.41). Catalysed by 3-oxoacyl-[acyl-carrier-protein] synthase I: fabB, AB2S62_17725; 3-oxoacyl-[acyl-carrier-protein] synthase II: fabF, AB2S62_17740.
(3) 3-Ketoglutaryl-[acp] methyl ester <=> 3-Hydroxyglutaryl-[acp] methyl ester. 3-Ketoglutaryl-[acp] methyl ester + NADPH + H+ <=> 3-Hydroxyglutaryl-[acp] methyl ester + NADP+ (R10116, EC 1.1.1.100). Catalysed by 3-oxoacyl-[acyl-carrier protein] reductase: fabG, AB2S62_15770, AB2S62_17735.
(4) 3-Hydroxyglutaryl-[acp] methyl ester <=> Enoylglutaryl-[acp] methyl ester. 3-Hydroxyglutaryl-[acp] methyl ester <=> Enoylglutaryl-[acp] methyl ester + H2O (R10117, EC 4.2.1.59). Catalysed by 3-hydroxyacyl-[acyl-carrier-protein] dehydratase: fabZ.
(5) Enoylglutaryl-[acp] methyl ester <=> Glutaryl-[acp] methyl ester. Reaction R10118.
(6) Glutaryl-[acp] methyl ester <=> 3-Ketopimeloyl-[acp] methyl ester. Glutaryl-[acp] methyl ester + Malonyl-[acyl-carrier protein] <=> 3-Ketopimeloyl-[acp] methyl ester + CO2 + Acyl-carrier protein (R10119, EC 2.3.1.179, 2.3.1.41). Catalysed by 3-oxoacyl-[acyl-carrier-protein] synthase I: fabB, AB2S62_17725; 3-oxoacyl-[acyl-carrier-protein] synthase II: fabF, AB2S62_17740.
(7) 3-Ketopimeloyl-[acp] methyl ester <=> 3-Hydroxypimeloyl-[acp] methyl ester. 3-Ketopimeloyl-[acp] methyl ester + NADPH + H+ <=> 3-Hydroxypimeloyl-[acp] methyl ester + NADP+ (R10120, EC 1.1.1.100). Catalysed by 3-oxoacyl-[acyl-carrier protein] reductase: fabG, AB2S62_15770, AB2S62_17735.
(8) 3-Hydroxypimeloyl-[acp] methyl ester <=> Enoylpimeloyl-[acp] methyl ester. 3-Hydroxypimeloyl-[acp] methyl ester <=> Enoylpimeloyl-[acp] methyl ester + H2O (R10121, EC 4.2.1.59). Catalysed by 3-hydroxyacyl-[acyl-carrier-protein] dehydratase: fabZ.
(9) Enoylpimeloyl-[acp] methyl ester <=> Pimeloyl-[acyl-carrier protein] methyl ester. Reaction R10122.
(10) Pimeloyl-[acyl-carrier protein] methyl ester <=> Pimeloyl-[acyl-carrier protein]. Pimeloyl-[acyl-carrier protein] methyl ester + H2O <=> Pimeloyl-[acyl-carrier protein] + Methanol (R09725, EC 3.1.1.85). Catalysed by pimeloyl-[acyl-carrier protein] methyl ester esterase: bioH (AB2S62_00310).

Ubiquinone biosynthesis, O2-independent, prokaryotes, chorismate (+ polyprenyl-PP) => ubiquinol (module M00989, partly present)
(1) Chorismate <=> 4-Hydroxybenzoate. Reaction R01302 (AB2S62_13780), as in step 1 of module M00117.
(2) 4-Hydroxybenzoate + all-trans-Polyprenyl diphosphate <=> 4-Hydroxy-3-polyprenylbenzoate. Reaction R05000 (ubiA), as in step 2 of module M00117.
(3) 4-Hydroxy-3-polyprenylbenzoate <=> 2-Polyprenylphenol. Reaction R04985 (ubiD, AB2S62_01675), as in step 3 of module M00117.
(4) 2-Polyprenylphenol <=> 2-Polyprenyl-6-hydroxyphenol. 2-Polyprenylphenol + Prephenate + Acceptor <=> 2-Polyprenyl-6-hydroxyphenol + Phenylpyruvate + CO2 + Reduced acceptor (R13439, EC 1.97.1.15). Catalysed by 2-(all-trans-polyprenyl)phenol 6-hydroxylase (prephenate) UbiU: AB2S62_02670; 2-(all-trans-polyprenyl)phenol 6-hydroxylase (prephenate) UbiV: AB2S62_02665.
(5) 2-Polyprenyl-6-hydroxyphenol <=> 2-Polyprenyl-6-methoxyphenol. Reaction R08769 (ubiG), as in step 5 of module M00117.
(6) 2-Polyprenyl-6-methoxyphenol <=> 2-Methoxy-6-all-trans-polyprenyl-1,4-benzoquinol. 2-Polyprenyl-6-methoxyphenol + Prephenate + Acceptor <=> 2-Methoxy-6-all-trans-polyprenyl-1,4-benzoquinol + Phenylpyruvate + CO2 + Reduced acceptor (R13440, EC 1.97.1.15). Catalysed by 2-(all-trans-polyprenyl)phenol 6-hydroxylase (prephenate) UbiU: AB2S62_02670; 2-(all-trans-polyprenyl)phenol 6-hydroxylase (prephenate) UbiV: AB2S62_02665.
(7) 2-Methoxy-6-all-trans-polyprenyl-1,4-benzoquinol <=> 5-Methoxy-2-methyl-3-(all-trans-polyprenyl)benzene-1,4-diol. Reaction R09737 (ubiE), as in step 7 of module M00117.
(8) 5-Methoxy-2-methyl-3-(all-trans-polyprenyl)benzene-1,4-diol <=> 3-Demethylubiquinol. 5-Methoxy-2-methyl-3-(all-trans-polyprenyl)benzene-1,4-diol + Prephenate + Acceptor <=> 3-Demethylubiquinol + Phenylpyruvate + CO2 + Reduced acceptor (R13441, EC 1.97.1.15). Catalysed by 2-(all-trans-polyprenyl)phenol 6-hydroxylase (prephenate) UbiU: AB2S62_02670; 2-(all-trans-polyprenyl)phenol 6-hydroxylase (prephenate) UbiV: AB2S62_02665.
(9) 3-Demethylubiquinol <=> Ubiquinol. Reaction R12657 (ubiG), as in step 9 of module M00117.

Formaldehyde assimilation, serine pathway (module M00346, partly present)
(1) Glycine <=> L-Serine. Reaction R00945 (glyA, AB2S62_19570), as in step 1 of module M00140.
(2) L-Serine <=> Hydroxypyruvate. L-Serine + Glyoxylate <=> Hydroxypyruvate + Glycine (R00588, EC 2.6.1.45). Catalysed by alanine-glyoxylate transaminase / serine-glyoxylate transaminase / serine-pyruvate transaminase: AB2S62_01710.
(3) Hydroxypyruvate <=> D-Glycerate. D-Glycerate + NAD+ <=> Hydroxypyruvate + NADH + H+ (R01388, EC 1.1.1.29). Catalysed by glycerate dehydrogenase: AB2S62_02025.
(4) D-Glycerate <=> 2-Phospho-D-glycerate. D-Glycerate + ATP <=> 2-Phospho-D-glycerate + ADP (R08572, EC 2.7.1.165). Catalysed by glycerate 2-kinase: AB2S62_20300.
(5) 2-Phospho-D-glycerate <=> Phosphoenolpyruvate. Reaction R00658 (eno), as in step 2 of module M00003.
(6) Phosphoenolpyruvate <=> Oxaloacetate. Reaction R00345 (ppc), as in step 3 of module M00173.
(7) Oxaloacetate <=> (S)-Malate. Reaction R00342 (mdh), as in step 10 of module M00009.
(8) (S)-Malate <=> L-Malyl-CoA. Reaction R01256.
(9) L-Malyl-CoA <=> Glyoxylate. Reaction R00473.
(10) Glyoxylate <=> Glycine. Reaction R00588 (AB2S62_01710), as in step 2 of module M00346.

Photorespiration (module M00532, partly present)
(1) D-Ribulose 1,5-bisphosphate <=> 2-Phosphoglycolate + 3-Phospho-D-glycerate. Reaction R03140.
